One subsystem of AGORA2 Bacillus cereus BAG5O 1, a genome-scale metabolic model of Bacillus cereus BAG5O 1, version 2.01: 26 reactions and 42 genes.

reaction | equation | compartment | EC | gene rule | PMID
O3-Acetyl-L-serine acetate-lyase (adding 3,4-dihydroxypyridin-1-yl) | 3,4-Dihydroxypyridine + O-Acetyl-L-serine <=> 3-(3,4-Dihydroxypyridin-1-yl)-L-alanine + Acetate + 2 H+ | cytosol | - | IEC_RS26885 | -
aspartate kinase, irreversible | L-aspartate + ATP => 4-Phospho-L-aspartate + ADP | cytosol | - | 1053188.3.2990.peg or 1053188.3.999.peg | -
aspartate-semialdehyde dehydrogenase | L-Aspartate 4-semialdehyde + NADP+ + phosphate <=> 4-Phospho-L-aspartate + H+ + NADPH | cytosol | 1.2.1.11 | 1053188.3.1640_2.peg or 1053188.3.2991_2.peg | -
choline dehydrogenase | Choline + NAD+ => betaine aldehyde + H+ + NADH | cytosol | 1.1.1.-, 1.1.1.1 | WP_001158488.1 or IEC_RS07310 or WP_000643938.1 or WP_001215031.1 or WP_000645240.1 or IEC_RS09090 or IEC_RS17720 | -
betaine-aldehyde dehydrogenase | betaine aldehyde + H2O + NAD+ => glycine betaine + 2 H+ + NADH | cytosol | 1.2.1.8 | IEC_RS02995 or IEC_RS11905 | -
betaine-aldehyde dehydrogenase | betaine aldehyde + H2O + NADP+ => glycine betaine + 2 H+ + NADPH | cytosol | 1.2.1.8 | IEC_RS02995 or IEC_RS11905 | -
L-Serine hydro-lyase (adding homocysteine) | Hydrogen sulfide + L-serine => L-cysteine + H2O | cytosol | - | IEC_RS17730 | -
pro-D[c]:oxygen oxidoreductase (deaminating) | O2 + D-proline => 1-pyrroline-2-carboxylate + Hydrogen peroxide + H+ | cytosol | 1.4.3.3 | IEC_RS09935 | -
Glycine Hydroxymethyltransferase, Reversible | L-serine + 5,6,7,8-Tetrahydrofolate <=> Glycine + H2O + 5,10-Methylenetetrahydrofolate | cytosol | 2.1.2.1 | 1053188.3.4554.peg | -
5-aminolevulinate synthase | Glycine + H+ + Succinyl-CoA => 5-Amino-4-oxopentanoate + CO2 + CoA | cytosol | 2.3.1.37 | WP_000287836.1 or IEC_RS28950 | -
glycine-cleavage complex | Glycine + H+ + Lipoylprotein => S-Aminomethyldihydrolipoylprotein + CO2 | cytosol | 1.4.4.2 | IEC_RS17005 or IEC_RS17010 | -
glycine cleavage complex | S-Aminomethyldihydrolipoylprotein + 5,6,7,8-Tetrahydrofolate => Dihydrolipolprotein + 5,10-Methylenetetrahydrofolate + Ammonium | cytosol | 2.1.2.10 | (IEC_RS17015 and IEC_RS20840) or (WP_000088570.1 or IEC_RS24725) | -
glycine-cleavage complex | Dihydrolipolprotein + NAD+ => H+ + Lipoylprotein + NADH | cytosol | 1.8.1.4 | (IEC_RS20840 and unknown gene) or (IEC_RS20840 and IEC_RS17005 and IEC_RS17010) | -
glycine C-acetyltransferase irreversible | Acetyl-CoA + Glycine => L-2-amino-3-oxobutanoic acid + CoA | cytosol | - | 1053188.3.5275_4.peg | -
glycerate dehydrogenase | H+ + 3-hydroxypyruvate + NADH <=> D-glycerate + NAD+ | cytosol | 1.1.1.29 | (IEC_RS20420 or IEC_RS03315) or (IEC_RS03315 or IEC_RS20420) or (IEC_RS20420 or IEC_RS03315) | -
Glycerate dehydrogenase (NADP) | H+ + 3-hydroxypyruvate + NADPH <=> D-glycerate + NADP+ | cytosol | 1.1.1.79, 1.1.1.81 | (IEC_RS20420 or IEC_RS03315) or (IEC_RS20420 or IEC_RS03315) | -
homoserine dehydrogenase (NADH) | L-homoserine + NAD+ <=> L-Aspartate 4-semialdehyde + H+ + NADH | cytosol | 1.1.1.3 | 1053188.3.1172.peg or 1053188.3.1808.peg or 1053188.3.4639.peg | -
homoserine dehydrogenase (NADPH) | L-homoserine + NADP+ <=> L-Aspartate 4-semialdehyde + H+ + NADPH | cytosol | 1.1.1.3 | 1053188.3.1172.peg or 1053188.3.1808.peg or 1053188.3.4639.peg | -
homoserine kinase | ATP + L-homoserine => ADP + H+ + O-phosphonato-L-homoserine(2-) | cytosol | 2.7.1.39 | 1053188.3.1174_6.peg | -
Threonine Synthase | H2O + O-phosphonato-L-homoserine(2-) => phosphate + L-threonine | cytosol | 4.2.3.1 | 1053188.3.1173.peg | -
L-threonine dehydrogenase | NAD+ + L-threonine => L-2-amino-3-oxobutanoic acid + H+ + NADH | cytosol | 1.1.1.103 | 1053188.3.5276.peg | -
L-Threonine Deaminase | L-threonine => 2-Oxobutanoate + Ammonium | cytosol | 4.3.1.19 | 1053188.3.1035_3.peg or 1053188.3.5095_1.peg | -
3-Phospho-D-glycerateNAD+ 2-oxidoreductase | 3-Phospho-D-glycerate + NAD+ <=> 3-phosphonatooxypyruvate(3-) + H+ + NADH | cytosol | 1.1.1.95 | 1053188.3.2418.peg | -
Phosphoserine Transaminase | 3-phosphonatooxypyruvate(3-) + L-glutamate => 2-Oxoglutarate + O-Phospho-L-serine | cytosol | 2.6.1.52 | 1053188.3.2419_2.peg | -
sarcosine oxidase | H2O + O2 + Sarcosine => formaldehyde + Glycine + Hydrogen peroxide | cytosol | 1.5.3.1 | (IEC_RS09955 or IEC_RS09950) and unknown gene | -
d_Serine deaminase | D-serine => Ammonium + Pyruvate | cytosol | 4.3.1.18 | IEC_RS04830 or WP_000658442.1 | -

Genes: WP_000287836.1, IEC_RS28950, IEC_RS26885, 1053188.3.1640_2.peg, 1053188.3.2991_2.peg, 1053188.3.2990.peg, 1053188.3.999.peg, IEC_RS02995, IEC_RS11905, WP_001158488.1, IEC_RS07310, WP_000643938.1, WP_001215031.1, WP_000645240.1, IEC_RS09090, IEC_RS17720, IEC_RS17730, IEC_RS09935, IEC_RS17005, IEC_RS17010, IEC_RS17015, IEC_RS20840, WP_000088570.1, IEC_RS24725, 1053188.3.4554.peg, 1053188.3.5275_4.peg, IEC_RS20420, IEC_RS03315, 1053188.3.1172.peg, 1053188.3.1808.peg, 1053188.3.4639.peg, 1053188.3.1174_6.peg, 1053188.3.2418.peg, 1053188.3.2419_2.peg, IEC_RS09955, IEC_RS09950, IEC_RS04830, WP_000658442.1, 1053188.3.5276.peg, 1053188.3.1035_3.peg, 1053188.3.5095_1.peg, 1053188.3.1173.peg

Subsystem: Glycine, serine, alanine, and threonine metabolism